Naphthalene degradation in Lacticaseibacillus rhamnosus
Subsystem of Lactobacillus rhamnosus strain Lrh6 (Tjmoutinho/Lactobacillus), a genome-scale metabolic model of Lacticaseibacillus rhamnosus. It holds 7 reactions and 3 genes.
The model file names no subsystems; reactions are grouped by the subsystem or pathway that their identifiers have in BiGG, VMH, KEGG or MetaCyc, so a group may be only a fragment of its pathway.

- H2O + NAD + 3-Methylsalicylaldehyde <=> NADH + 2 H+ + 3-Methylsalicylate in the cytosol. rxn04723 (EC 1.2.1.-), encoded by 47715_._153_._peg_._375.
- NAD + (2-Naphthyl)methanol <=> NADH + H+ + 2-Naphthaldehyde in the cytosol. (2-naphthyl)methanol:NAD+ oxidoreductase (EC 1.1.1.1), encoded by 47715_._153_._peg_._1481 or 47715_._153_._peg_._302.
- H2O + NAD + 2-Naphthaldehyde <=> NADH + 2 H+ + 2-Naphthoic acid in the cytosol. rxn04737 (EC 1.2.1.-), encoded by 47715_._153_._peg_._375.
- H2O + NAD + Salicylaldehyde <=> NADH + 2 H+ + SALC in the cytosol. salicylaldehyde:NAD+ oxidoreductase (EC 1.2.1.-, 1.2.1.65), encoded by 47715_._153_._peg_._375.
- NAD + 1-Naphthalenemethanol <=> NADH + H+ + 1-Naphthaldehyde in the cytosol. 1-hydroxymethylnaphthalene:NAD+ oxidoreductase (EC 1.1.1.1), encoded by 47715_._153_._peg_._1481 or 47715_._153_._peg_._302.
- H2O + NAD + 1-Naphthaldehyde <=> NADH + 2 H+ + 1-Naphthoic acid in the cytosol. rxn04727 (EC 1.2.1.-), encoded by 47715_._153_._peg_._375.
- H2O + NAD + 4-Hydroxymethylsalicylaldehyde <=> NADH + 2 H+ + 4-Hydroxymethylsalicylate in the cytosol. rxn04744 (EC 1.2.1.-), encoded by 47715_._153_._peg_._375.

Genes: 47715_._153_._peg_._375, 47715_._153_._peg_._1481, 47715_._153_._peg_._302